Organism: Escherichia coli
Category: Metabolic

Description:
Phospholipids are membrane components in E. coli. The major phospholipids of E. coli are phosphatidylethanolamine, phosphatidylglycerol and cardiolipin. All phospholipids contain sn-glycerol-3-phosphate esterified with fatty acids at the sn-1 and sn-2 positions. The reaction starts from a glycerone phosphate (dihydroxyacetone phosphate) produced in glycolysis. The glycerone phosphate is transformed to a sn-glycerol 3-phosphate (glycerol 3 phosphate) by NADPH driven glycerol-3-phosphate dehydrogenase. Sn-glycerol 3-phosphate is transformed to a 1-acyl-sn-glycerol 3-phosphate(1-oleyl-2-lyso-phosphatidate , 1-palmitoylglycerol 3-phosphate , 1-stearoyl-sn-glycerol 3-phosphate). This can be achieve by a sn-glycerol-3-phosphate 1-0-acyltransferase that interacts either with a long-chain acyl-CoA or with an acyl-[acp]. The 1-acyl-sn-glycerol 3-phosphate is transformed into a 1,2-diacyl-sn-glycerol 3-phosphate through a 1-acylglycerol-3-phosphate O-acyltransferase. This compound is then converted into a CPD-diacylglycerol through a CTP (phosphatidate cytididyltransferase. CPD-diacylglycerol can be transformed either to a L-1-phosphatidylserine or a L-1-phosphatidylglycerol-phosphate through a phosphatidylserine synthase or a phosphatidylglycerophosphate synthase respectively. The L-1-phosphatidylserine transforms into L-1-phosphatidylethanolamine through a phosphatidylserine decarboxylase, o the other hand L-1-phosphatidylglycerol-phosphate gets transformed into a L-1-phosphatidyl-glycerol through a phosphatidylglycerophosphatase. These 2 products combines produce a cardiolipin and a ethanolamine. The L-1 phosphatidyl-glycerol can also interact with cardiolipin synthase resulting in a glycerol and a cardiolipin.

References:
PMID 26443744

Pathway: Phospholipid Biosynthesis CL(15:0/15:1(9Z)/16:1(11Z)/20:0) (PW760896)